# Tryptophan metabolism - Lactococcus lactis subsp. cremoris A76
KEGG pathway llr00380
Organism: Lactococcus lactis subsp. cremoris A76 (Prokaryotes > Bacteria > Bacilli > Lactococcus)
Projected from a reference pathway through KEGG orthologs, so not all of it need apply to this organism.
Class: Metabolism > Amino acid metabolism

Reactions
* (Indol-3-yl)acetamide => Indole-3-acetate. (Indol-3-yl)acetamide + H2O <=> Indole-3-acetate + Ammonia (R03096, EC 3.5.1.4). Catalysed by amidase: llh_1055.
* 2-Oxoadipate => Glutaryl-CoA. 2-Oxoadipate + CoA + NAD+ <=> Glutaryl-CoA + CO2 + NADH + H+ (R01933, EC 1.2.1.-). Catalysed by dihydrolipoyl dehydrogenase: llh_0195.
* Acetoacetyl-CoA => Acetyl-CoA. 2 Acetyl-CoA <=> CoA + Acetoacetyl-CoA (R00238, EC 2.3.1.9). Catalysed by acetyl-CoA C-acetyltransferase: llh_4675.
